SRR9206220.asm1 (Gibbons-Lab/2021_microbiome_course_data): Oxidoreduction of electron transfer metabolites
Organism: an organism or community that the file does not name
3 reactions and 4 genes.
The model file names no subsystems; reactions are grouped by the subsystem or pathway that their identifiers have in BiGG, VMH, KEGG or MetaCyc, so a group may be only a fragment of its pathway.

reaction | equation | compartment | EC | gene rule | PMID
FNRR3 | Oxidized ferredoxin + Hydrogen => Reduced ferredoxin + 2 H+ | cytosol | - | k141_2069_18 or k141_705_2 | -
NADH dehydrogenase (ubiquinone-8 & 3.5 protons) | 4.5 H+ [cytosol] + Nicotinamide adenine dinucleotide - reduced [cytosol] + Ubiquinone-8 [cytosol] => 3.5 H+ [extracellular space] + Nicotinamide adenine dinucleotide [cytosol] + Ubiquinol-8 [cytosol] | several | 1.6.5.3 | k141_1602_1 and k141_2069_17 and k141_2069_18 | -
Succinyl-coA reductase (NADPH) | H+ + Nicotinamide adenine dinucleotide phosphate - reduced + Succinyl-CoA <=> Coenzyme A + Nicotinamide adenine dinucleotide phosphate + Succinic semialdehyde | cytosol | 1.2.1.76 | - | -

Genes: k141_2069_18, k141_705_2, k141_1602_1, k141_2069_17